Cardiolipin Biosynthesis CL(12:0/14:0/20:1(13Z)/20:1(11Z)) (SMP0005529, PW006327)

Organism: Saccharomyces cerevisiae
Category: Metabolite Pathway / Metabolic

Description:
The biosynthesis of cardiolipin (CL) begins in the endoplasmic reticulum. Glycerone phosphate interacts with an NADPH resulting in the release of NADP and glycerol 3-phosphate. Glycerol 3-phosphate reacts with glycerol-3-phosphate O-acyltransferase resulting in the release of 1-acyl-sn-glycerol 3-phosphate (lysophosphatidic acid or LysoPA). The resulting compound reacts with an acyl-CoA via lysophosphatidate acyltransferase, resulting in the release of a phosphatidic acid (PA or 1,2-diacyl-sn-glycerol 3-phosphate). Phosphatidic acid is transported to the mitochondrial outer membrane. Once in, it gets transported into the mitochondrial inner membrane. The phosphatidic acid reacts with cytidine triphosphate through a phosphatidate cytidyltransferase resulting in the release of a CDP-diacylglycerol (CDP-DG). The resulting compound reacts with a glycerol 3-phosphate through a CDP-diacylglycerol-glycerol-3-phosphate 3-phosphatidyltransferase resulting in the release of cytidine monophosphate and phosphatidylglycerophosphate (PGP). PGP reacts with phosphatidylglycerophosphatase GEP4 resulting in the release of phosphatidylglycerol (PG). PG reacts with a CDP-DG through a cardiolipin synthase resulting in the release of CL and cytidine monophosphate. Cardiolipin remodelling begins with the removal of an acyl chain to form 1-monolysocardiolipin (1-MLCL) via the lipase Cld1p. This is followed by the enzyme Taz1p transferring an acyl chain from a phospholipid (e.g. phosphatidylcholine) to reform cardiolipin.

Reactions:
1. Hydrogen Ion + Glycerone phosphate + NADPH => NADP + Glycerol 3-phosphate
2. (2E)-Hexadecenoyl-CoA + Glycerol 3-phosphate => Coenzyme A + 1-palmitoylglycerol 3-phosphate; catalysed by Glycerol-3-phosphate O-acyltransferase (GPT2, SCT1)
3. Palmityl-CoA + 1-palmitoylglycerol 3-phosphate => Coenzyme A + PA(12:0/14:0); catalysed by oleoyl-CoA: lysophosphatidate acyltransferase (LOA1, ALE1, TGL4, SLC1, TGL5)
4. Transport: PA(12:0/14:0) [Mitochondrial Outer Membrane] => PA(12:0/14:0) [Inner Membrane]; transporter: Ups1/Mdm35p heterodimer (UPS1, MDM35)
5. Transport: PA(12:0/14:0) [Endoplasmic Reticulum] => PA(12:0/14:0) [Mitochondrial Outer Membrane]; transporter: ERMES COMPLEX (MMM1, MDM12, MDM10, MDM34)
6. Cytidine triphosphate + Hydrogen Ion + PA(12:0/14:0) => CDP-DG(12:0/14:0) + Pyrophosphate; catalysed by Phosphatidate cytidylyltransferase (CDS1, TAM41); EC 2.7.7.41
7. CDP-DG(12:0/14:0) + Glycerol 3-phosphate => Cytidine monophosphate + PGP(16:0/16:0) + Hydrogen Ion; catalysed by CDP-diacylglycerol--glycerol-3-phosphate 3-phosphatidyltransferase (PGS1); EC 2.7.8.5
8. Water + PGP(16:0/16:0) => PG(16:0/16:0) + Phosphate; catalysed by Phosphatidylglycerophosphatase GEP4, mitochondrial (GEP4); EC 3.1.3.27
9. PG(16:0/16:0) + CDP-DG(20:1(13Z)/20:1(11Z)) => Cytidine monophosphate + Hydrogen Ion + CL(12:0/14:0/20:1(13Z)/20:1(11Z)); catalysed by Cardiolipin synthase (CMP-forming) (CRD1); EC 2.7.8.41
10. CL(12:0/14:0/20:1(13Z)/20:1(11Z)) => CL(12:0/14:0/20:1(13Z)/20:1(11Z)) (the change is not specified)
11. CL(12:0/14:0/20:1(13Z)/20:1(11Z)) => 1-MLCL(0:0/12:0/14:0/20:1(13Z)); catalysed by lipase Cldp1 (CENPK1137D_3078)
12. 1-MLCL(0:0/12:0/14:0/20:1(13Z)) => 2-MLCL(16:0/16:0/16:0/0:0)
13. 2-MLCL(16:0/16:0/16:0/0:0) => 2-MLCL(16:0/16:0/16:0/0:0) (the change is not specified)
14. 2-MLCL(16:0/16:0/16:0/0:0) => CL(12:0/14:0/20:1(13Z)/20:1(11Z)); catalysed by transacylase Taz1p (CENPK1137D_1833)

Proteins:
Glycerol-3-phosphate O-acyltransferase 2 (GPT2, P36148); Glycerol-3-phosphate O-acyltransferase 1 (SCT1, P32784); acyl-CoA:lyso-phospholipid acyltransferase (ALE1, Q08548); Probable 1-acyl-sn-glycerol-3-phosphate acyltransferase (SLC1, P33333); Lipase 4 (TGL4, P36165); Lysophosphatidic acid:oleoyl-CoA acyltransferase 1 (LOA1, Q06508); Lipase 5 (TGL5, Q12043); CDP-diacylglycerol--glycerol-3-phosphate 3-phosphatidyltransferase (PGS1, P25578); Phosphatidate cytidylyltransferase, mitochondrial (TAM41, P53230); Phosphatidylglycerophosphatase GEP4, mitochondrial (GEP4, P38812); Protein UPS1, mitochondrial (UPS1, Q05776); Mitochondrial distribution and morphology protein 34 (MDM34, P53083); Phosphatidate cytidylyltransferase (CDS1, P38221); Mitochondrial distribution and morphology protein 35 (MDM35, O60200); Maintenance of mitochondrial morphology protein 1 (MMM1, P41800); Mitochondrial distribution and morphology protein 10 (MDM10, P18409); Mitochondrial distribution and morphology protein 12 (MDM12, Q92328); Cardiolipin synthase (CMP-forming) (CRD1, Q07560); lipase Cldp1 (CENPK1137D_3078, N1P9W4); transacylase Taz1p (CENPK1137D_1833, N1NWI7)

Metabolites:
(2E)-Hexadecenoyl-CoA; 1-MLCL(0:0/12:0/14:0/20:1(13Z)); 1-palmitoylglycerol 3-phosphate; 2-MLCL(16:0/16:0/16:0/0:0); CDP-DG(12:0/14:0); CDP-DG(20:1(13Z)/20:1(11Z)); CL(12:0/14:0/20:1(13Z)/20:1(11Z)); Coenzyme A; Cytidine monophosphate; Cytidine triphosphate; Glycerol 3-phosphate; Glycerone phosphate; Hydrogen Ion; NADP; NADPH; PA(12:0/14:0); PG(16:0/16:0); PGP(16:0/16:0); Palmityl-CoA; Phosphate; Pyrophosphate; Water

References:
PMID 8196651, PMID 7961476, PMID 15210723, PMID 7476212, PMID 8789261, PMID 9169874, PMID 11544256, PMID 8196765, PMID 24374639, PMID 7608137, PMID 1332308, PMID 8972579, PMID 8203164